One subsystem of Astrocyte with PAP GSMM (SchroederLabWSU/ecMMU1868-TPS), a genome-scale metabolic model of Mus musculus: 6163 reactions and 291 genes (part 20 of 38).

2740. Dopamine 4-O-Glucuronide Transport
   Adenosine Triphosphate [cytoplasm] + Dopamine-4-O-Glucuronide [cytoplasm] + Water [cytoplasm] + 2.25032 prot_Q3UDM1 [cytoplasm] → Adenosine Diphosphate [cytoplasm] + Dopamine-4-O-Glucuronide [extracellular] + Proton [cytoplasm] + Orthophosphate [cytoplasm]
   Genes: Abcc1

2741. Dopamine 4-0-Sulfate Transport (Diffusion)
   Dopamine 4-O-Sulphate [cytoplasm] → Dopamine 4-O-Sulphate [extracellular]

2742. Dopamine 3-0-sulfate transport (diffusion)
   Dopamine 3-O-Sulfate [cytoplasm] → Dopamine 3-O-Sulfate [extracellular]
   MetaNetX MNXR97754

2743. Transport of Desmosterol, Extracellular Space, within Lipoproteins
   Desmosterol [cytoplasm] → Desmosterol [extracellular]

2744. Dst Antigen (Mucin O-Glycan) Export
   Disialyl-T Antigen [Golgi] → Disialyl-T Antigen [extracellular]

2745. HMR 7173 (reversible)
   Disialyl-T Antigen [extracellular] → Disialyl-T Antigen [cytoplasm]

2746. HMR 7173
   Disialyl-T Antigen [cytoplasm] → Disialyl-T Antigen [extracellular]

2747. D-3-amino-isobutyrate transport
   D-3-Amino-Isobutanoate [cytoplasm] → D-3-Amino-Isobutanoate [extracellular]
   MetaNetX MNXR94852

2748. Transport of 16Alpha-Hydroxydehydroepiandrosterone, Extracellular
   Adenosine Triphosphate [cytoplasm] + 16Alpha-Hydroxydehydroepiandrosterone [cytoplasm] + Water [cytoplasm] + 891.19 prot_A0A0G2JF49 [cytoplasm] → Adenosine Diphosphate [cytoplasm] + 16Alpha-Hydroxydehydroepiandrosterone [extracellular] + Proton [cytoplasm] + Orthophosphate [cytoplasm]
   Genes: Abcb1b

2749. Transport of Trans, Cis, Cis-2, 11, 14-Eicosatrienoic Acid
   Adenosine Triphosphate [cytoplasm] + Trans,Cis,Cis-2,11,14-Eicosatrienoic Acid [cytoplasm] + Water [cytoplasm] → Adenosine Diphosphate [cytoplasm] + Trans,Cis,Cis-2,11,14-Eicosatrienoic Acid [extracellular] + Proton [cytoplasm] + Orthophosphate [cytoplasm]

2750. Glucuronidated compound transport
   Adenosine Triphosphate [cytoplasm] + 16-Glucuronide-Estriol [cytoplasm] + Water [cytoplasm] + 25.7148 prot_Q3UDM1 [cytoplasm] → Adenosine Diphosphate [cytoplasm] + 16-Glucuronide-Estriol [extracellular] + Proton [cytoplasm] + Orthophosphate [cytoplasm]
   Genes: Abcc1
   MetaNetX MNXR97956

2751. ABC transporter
   Adenosine Triphosphate [cytoplasm] + Estrone 3-Glucosiduronic Acid [cytoplasm] + Water [cytoplasm] + 0.645428 prot_Q9CVX4 [cytoplasm] → Adenosine Diphosphate [cytoplasm] + Estrone 3-Glucosiduronic Acid [extracellular] + Proton [cytoplasm] + Orthophosphate [cytoplasm]
   Genes: Abcc3
   MetaNetX MNXR97959

2752. Transport of Estrone, Extracellular
   Adenosine Triphosphate [cytoplasm] + Estrone [cytoplasm] + Water [cytoplasm] → Adenosine Diphosphate [cytoplasm] + Estrone [extracellular] + Proton [cytoplasm] + Orthophosphate [cytoplasm]

2753. Transport of Ethylmalonic Acid
   Ethylmalonic Acid [cytoplasm] → Ethylmalonic Acid [extracellular]

2754. Uptake of food iron by DMT1 transporter
   Iron (Fe2+) [extracellular] + Proton [extracellular] + 1.8735 prot_P49282 [cytoplasm] → Iron (Fe2+) [cytoplasm] + Proton [cytoplasm]
   Genes: Slc11a2
   Rhea 29579, 29580; MetaNetX MNXR99501

2755. Iron  II  transport
   Iron (Fe2+) [extracellular] → Iron (Fe2+) [cytoplasm]
   Rhea 28486, 28487; MetaNetX MNXR99505

2756. Ferric iron uptake, plasma membrane
   Iron (Fe3+) [cytoplasm] + 1.88353 prot_Q9JHI9 [cytoplasm] → Iron (Fe3+) [extracellular]
   Genes: Slc40a1
   Rhea 34971, 34972; MetaNetX MNXR99522

2757. Ganglioside Ga1 (Asialo Gm1) Endocytosis
   Gibberellin A1 [extracellular] → Gibberellin A1 [lysosome]

2758. Ganglioside Gd3 Endocytosis
   Gd3 [extracellular] → Gd3 [Golgi]

2759. Ganglioside Gd3 Endocytosis
   Gd3 [extracellular] → Gd3 [lysosome]

2760. Glucose transport via membrane vesicle
   D-Glucose [endoplasmic_reticulum] → D-Glucose [extracellular]
   MetaNetX MNXR100188

2761. Transport of D-glucose from extracellular space to cytosol of mucosal cells in small intestine
   Adenosine Triphosphate [cytoplasm] + D-Glucose [extracellular] + Water [cytoplasm] + 2 Sodium [extracellular] + 0.955397 prot_O70122 [cytoplasm] → Adenosine Diphosphate [cytoplasm] + D-Glucose [cytoplasm] + Proton [cytoplasm] + 2 Sodium [cytoplasm] + Orthophosphate [cytoplasm]
   Genes: Slc5a1
   MetaNetX MNXR100225

2762. Glucose transport  uniport (reversible)
   D-Glucose [cytoplasm] + 0.0449605 prot_A0A0G2JDD0 [cytoplasm] → D-Glucose [extracellular]
   Genes: Slc2a4
   MetaNetX MNXR100188

2763. Glucose transport  uniport
   D-Glucose [extracellular] + 0.0449605 prot_A0A0G2JDD0 [cytoplasm] → D-Glucose [cytoplasm]
   Genes: Slc2a4
   MetaNetX MNXR100188

2764. Glucose transport  uniport (reversible)
   D-Glucose [cytoplasm] + 49.6412 prot_A2A4V1 [cytoplasm] → D-Glucose [extracellular]
   Genes: Slc2a10
   MetaNetX MNXR100188

2765. Glucose transport  uniport
   D-Glucose [extracellular] + 49.6412 prot_A2A4V1 [cytoplasm] → D-Glucose [cytoplasm]
   Genes: Slc2a10
   MetaNetX MNXR100188

2766. Glucose transport  uniport (reversible)
   D-Glucose [cytoplasm] + 1.3855 prot_A0A5H1ZRL6 [cytoplasm] → D-Glucose [extracellular]
   Genes: Slc2a9
   MetaNetX MNXR100188

2767. Glucose transport  uniport
   D-Glucose [extracellular] + 1.3855 prot_A0A5H1ZRL6 [cytoplasm] → D-Glucose [cytoplasm]
   Genes: Slc2a9
   MetaNetX MNXR100188

2768. Glucose transport  uniport (reversible)
   D-Glucose [cytoplasm] + 12.4266 prot_B2RRB2 [cytoplasm] → D-Glucose [extracellular]
   Genes: Slc2a12
   MetaNetX MNXR100188

2769. Glucose transport  uniport
   D-Glucose [extracellular] + 12.4266 prot_B2RRB2 [cytoplasm] → D-Glucose [cytoplasm]
   Genes: Slc2a12
   MetaNetX MNXR100188

2770. Glucose transport  uniport (reversible)
   D-Glucose [cytoplasm] + 24.9264 prot_Q8BTM5 [cytoplasm] → D-Glucose [extracellular]
   Genes: Slc2a1
   MetaNetX MNXR100188

2771. Glucose transport  uniport
   D-Glucose [extracellular] + 24.9264 prot_Q8BTM5 [cytoplasm] → D-Glucose [cytoplasm]
   Genes: Slc2a1
   MetaNetX MNXR100188

2772. Glucose transport  uniport (reversible)
   D-Glucose [cytoplasm] + 0.140409 prot_A2AR27 [cytoplasm] → D-Glucose [extracellular]
   Genes: Slc2a6
   MetaNetX MNXR100188

2773. Glucose transport  uniport
   D-Glucose [extracellular] + 0.140409 prot_A2AR27 [cytoplasm] → D-Glucose [cytoplasm]
   Genes: Slc2a6
   MetaNetX MNXR100188

2774. Glucose transport  uniport (reversible)
   D-Glucose [cytoplasm] + 45.4551 prot_Q2TK25 [cytoplasm] → D-Glucose [extracellular]
   Genes: Slc2a8
   MetaNetX MNXR100188

2775. Glucose transport  uniport
   D-Glucose [extracellular] + 45.4551 prot_Q2TK25 [cytoplasm] → D-Glucose [cytoplasm]
   Genes: Slc2a8
   MetaNetX MNXR100188

2776. Glucose transport  uniport (reversible)
   D-Glucose [cytoplasm] + 1.37571 prot_E9PXR7 [cytoplasm] → D-Glucose [extracellular]
   Genes: Slc2a2
   MetaNetX MNXR100188

2777. Glucose transport  uniport
   D-Glucose [extracellular] + 1.37571 prot_E9PXR7 [cytoplasm] → D-Glucose [cytoplasm]
   Genes: Slc2a2
   MetaNetX MNXR100188

2778. Glucose transport  uniport (reversible)
   D-Glucose [cytoplasm] + 2.29885 prot_B1ARZ3 [cytoplasm] → D-Glucose [extracellular]
   Genes: Slc2a7
   MetaNetX MNXR100188

2779. Glucose transport  uniport
   D-Glucose [extracellular] + 2.29885 prot_B1ARZ3 [cytoplasm] → D-Glucose [cytoplasm]
   Genes: Slc2a7
   MetaNetX MNXR100188

2780. Glucose transport  uniport (reversible)
   D-Glucose [cytoplasm] + 1.70251 prot_Q61607 [cytoplasm] → D-Glucose [extracellular]
   Genes: Slc2a3
   MetaNetX MNXR100188

2781. Glucose transport  uniport
   D-Glucose [extracellular] + 1.70251 prot_Q61607 [cytoplasm] → D-Glucose [cytoplasm]
   Genes: Slc2a3
   MetaNetX MNXR100188

2782. D-glucose transport in via proton symport (reversible)
   D-Glucose [cytoplasm] + 2 Proton [cytoplasm] + 0.955397 prot_O70122 [cytoplasm] → D-Glucose [extracellular] + 2 Proton [extracellular]
   Genes: Slc5a1
   MetaNetX MNXR100239

2783. D-glucose transport in via proton symport
   D-Glucose [extracellular] + 2 Proton [extracellular] + 0.955397 prot_O70122 [cytoplasm] → D-Glucose [cytoplasm] + 2 Proton [cytoplasm]
   Genes: Slc5a1
   MetaNetX MNXR100239

2784. Glucose transport via sodium symport (reversible)
   D-Glucose [cytoplasm] + Sodium [cytoplasm] + 0.291118 prot_D3YW46 [cytoplasm] → D-Glucose [extracellular] + Sodium [extracellular]
   Genes: Slc5a11
   MetaNetX MNXR100240

2785. Glucose transport via sodium symport
   D-Glucose [extracellular] + 2 Sodium [extracellular] + 0.955397 prot_O70122 [cytoplasm] → D-Glucose [cytoplasm] + 2 Sodium [cytoplasm]
   Genes: Slc5a1
   MetaNetX MNXR100241

2786. Glucose transport via sodium symport (reversible)
   D-Glucose [cytoplasm] + Sodium [cytoplasm] + 0.43472 prot_Q3UMR9 [cytoplasm] → D-Glucose [extracellular] + Sodium [extracellular]
   Genes: Slc5a3
   MetaNetX MNXR100240

2787. Glucose transport via sodium symport
   D-Glucose [extracellular] + Sodium [extracellular] + 0.291118 prot_D3YW46 [cytoplasm] → D-Glucose [cytoplasm] + Sodium [cytoplasm]
   Genes: Slc5a11
   MetaNetX MNXR100240

2788. Glucose transport via sodium symport (reversible)
   D-Glucose [cytoplasm] + Sodium [cytoplasm] + 4.57086 prot_Q923I7 [cytoplasm] → D-Glucose [extracellular] + Sodium [extracellular]
   Genes: Slc5a2
   MetaNetX MNXR100240

2789. Glucose transport via sodium symport
   D-Glucose [extracellular] + Sodium [extracellular] + 0.43472 prot_Q3UMR9 [cytoplasm] → D-Glucose [cytoplasm] + Sodium [cytoplasm]
   Genes: Slc5a3
   MetaNetX MNXR100240

2790. Glucose transport via sodium symport (reversible)
   D-Glucose [cytoplasm] + Sodium [cytoplasm] + 2.53174 prot_F6UXY4 [cytoplasm] → D-Glucose [extracellular] + Sodium [extracellular]
   Genes: Slc5a10
   MetaNetX MNXR100240

2791. Glucose transport via sodium symport
   D-Glucose [extracellular] + Sodium [extracellular] + 4.57086 prot_Q923I7 [cytoplasm] → D-Glucose [cytoplasm] + Sodium [cytoplasm]
   Genes: Slc5a2
   MetaNetX MNXR100240

2792. Glucose transport via sodium symport (reversible)
   D-Glucose [cytoplasm] + Sodium [cytoplasm] + 1.05405 prot_B9EJ03 [cytoplasm] → D-Glucose [extracellular] + Sodium [extracellular]
   Genes: Slc5a12
   MetaNetX MNXR100240

2793. Glucose transport via sodium symport
   D-Glucose [extracellular] + Sodium [extracellular] + 2.53174 prot_F6UXY4 [cytoplasm] → D-Glucose [cytoplasm] + Sodium [cytoplasm]
   Genes: Slc5a10
   MetaNetX MNXR100240

2794. Glucose transport via sodium symport (reversible)
   D-Glucose [cytoplasm] + Sodium [cytoplasm] + 1.34493 prot_Q8VDT1 [cytoplasm] → D-Glucose [extracellular] + Sodium [extracellular]
   Genes: Slc5a9
   MetaNetX MNXR100240

2795. Glucose transport via sodium symport
   D-Glucose [extracellular] + Sodium [extracellular] + 1.05405 prot_B9EJ03 [cytoplasm] → D-Glucose [cytoplasm] + Sodium [cytoplasm]
   Genes: Slc5a12
   MetaNetX MNXR100240

2796. Glucose transport via sodium symport
   D-Glucose [extracellular] + Sodium [extracellular] + 1.34493 prot_Q8VDT1 [cytoplasm] → D-Glucose [cytoplasm] + Sodium [cytoplasm]
   Genes: Slc5a9
   MetaNetX MNXR100240

2797. Transport (ATP-Dependent) into Extracellular Space
   Adenosine Triphosphate [cytoplasm] + Gamma-L-Glutamyl-L-Cysteine [cytoplasm] + Water [cytoplasm] → Adenosine Diphosphate [cytoplasm] + Gamma-L-Glutamyl-L-Cysteine [extracellular] + Proton [cytoplasm] + Orthophosphate [cytoplasm]

2798. Transport of Glutaconate, Extracellular
   Glutaconate [cytoplasm] → Glutaconate [extracellular]

2799. Glyoxylate transport
   Glyoxylate [cytoplasm] → Glyoxylate [extracellular]
   Rhea 29723, 29724; MetaNetX MNXR100306

2800. Glycine cleavage system  mitochondrial, EC 1.4.4.2, 1.8.1.4, 2.1.2.10
   Carbon Dioxide [mitochondrion] + 5,10-Methylenetetrahydrofolate [mitochondrion] + Nicotinamide Adenine Dinucleotide - Reduced [mitochondrion] + Ammonium [mitochondrion] + 0.664387 prot_A2RSW6 [cytoplasm] → Glycine [mitochondrion] + Nicotinamide Adenine Dinucleotide [mitochondrion] + 5,6,7,8-Tetrahydrofolate [mitochondrion]
   Genes: Amt
   Rhea 27758, 27759; KEGG R01221; MetaNetX MNXR100330

2801. L-glycerate export
   (S)-Glycerate [cytoplasm] → (S)-Glycerate [extracellular]
   MetaNetX MNXR100342

2802. Transport of Glycyl-glycine by the apical PEPT1 amino acid transporters across the brush border cells of the enterocytes of the intestine and renal cells
   Glycyl-Glycine [extracellular] + 5.73869 prot_Q14BA3 [cytoplasm] → Glycyl-Glycine [cytoplasm]
   Genes: Slc15a1
   MetaNetX MNXR100346

2803. Transport of Glycylleucine by the apical PEPT1 amino acid transporters across the brush border cells of the enterocytes of the intestine and renal cells
   Glycylleucine [extracellular] + Proton [extracellular] + 4.7664 prot_Q14BA3 [cytoplasm] → Glycylleucine [cytoplasm] + Proton [cytoplasm]
   Genes: Slc15a1
   MetaNetX MNXR100350

2804. Transport of Glycylphenylalanine by the apical PEPT1 amino acid transporters across the brush border cells of the enterocytes of the intestine and renal cells
   Glycyl-Phenylalanine [extracellular] + Proton [extracellular] + 5.81809 prot_Q14BA3 [cytoplasm] → Glycyl-Phenylalanine [cytoplasm] + Proton [cytoplasm]
   Genes: Slc15a1
   MetaNetX MNXR143146

2805. Transport of Glycylsarcosine by the apical PEPT1 amino acid transporters across the brush border cells of the enterocytes of the intestine, renal cells and brain.
   Glycylsarcosine [extracellular] + Proton [extracellular] + 8.3327 prot_Q14BA3 [cytoplasm] → Glycylsarcosine [cytoplasm] + Proton [cytoplasm]
   Genes: Slc15a1
   MetaNetX MNXR100362

2806. Ganglioside Gm1 Endocytosis
   Ganglioside Gm1 [extracellular] → Ganglioside Gm1 [Golgi]

2807. Ganglioside Gm1 Endocytosis
   Ganglioside Gm1 [extracellular] → Ganglioside Gm1 [lysosome]

2808. Ganglioside Gm2 Endocytosis
   N-Acetyl-Beta-D-Galactosaminyl-(1->4)-[Alpha-N-Acetylneuraminosyl-(2->3)]-Beta-D-Galactosyl-Beta-D-Glucosyl-(1<->1)-Ceramide Anion [extracellular] → N-Acetyl-Beta-D-Galactosaminyl-(1->4)-[Alpha-N-Acetylneuraminosyl-(2->3)]-Beta-D-Galactosyl-Beta-D-Glucosyl-(1<->1)-Ceramide Anion [Golgi]

2809. Ganglioside Gm2 Endocytosis
   N-Acetyl-Beta-D-Galactosaminyl-(1->4)-[Alpha-N-Acetylneuraminosyl-(2->3)]-Beta-D-Galactosyl-Beta-D-Glucosyl-(1<->1)-Ceramide Anion [extracellular] → N-Acetyl-Beta-D-Galactosaminyl-(1->4)-[Alpha-N-Acetylneuraminosyl-(2->3)]-Beta-D-Galactosyl-Beta-D-Glucosyl-(1<->1)-Ceramide Anion [lysosome]

2810. Oxidized glutathione irreversible active transport (rbc)
   Adenosine Triphosphate [cytoplasm] + Glutathione Disulfide (Oxidized Glutathione) [cytoplasm] + Water [cytoplasm] → Adenosine Diphosphate [cytoplasm] + Glutathione Disulfide (Oxidized Glutathione) [extracellular] + Proton [cytoplasm] + Orthophosphate [cytoplasm]
   MetaNetX MNXR100444

2811. Hydrogen peroxide transport via diffusion
   Hydrogen Peroxide [extracellular] → Hydrogen Peroxide [cytoplasm]
   MetaNetX MNXR98640

2812. Hydrogen peroxide transport via diffusion (reversible)
   Hydrogen Peroxide [cytoplasm] → Hydrogen Peroxide [extracellular]
   MetaNetX MNXR98640

2813. H2O transport via diffusion
   Water [extracellular] + 0.864926 prot_Q02013 [cytoplasm] → Water [cytoplasm]
   Genes: Aqp1
   Rhea 29667, 29668; MetaNetX MNXR98641

2814. H2O transport via diffusion
   Water [extracellular] + 0.271226 prot_A0A3Q4EI78 [cytoplasm] → Water [cytoplasm]
   Genes: Aqp4
   Rhea 29667, 29668; MetaNetX MNXR98641

2815. H2O transport via diffusion
   Water [extracellular] + 0.846902 prot_P51180 [cytoplasm] → Water [cytoplasm]
   Genes: Mip
   Rhea 29667, 29668; MetaNetX MNXR98641

2816. H2O transport via diffusion
   Water [extracellular] + 0.870093 prot_Q3UQD4 [cytoplasm] → Water [cytoplasm]
   Genes: Aqp2
   Rhea 29667, 29668; MetaNetX MNXR98641

2817. H2O transport via diffusion
   Water [extracellular] + 0.490364 prot_A0A2R8VHL2 [cytoplasm] → Water [cytoplasm]
   Genes: Aqp5
   Rhea 29667, 29668; MetaNetX MNXR98641

2818. H2O transport via diffusion
   Water [extracellular] + 0.831161 prot_A0A0X1KG59 [cytoplasm] → Water [cytoplasm]
   Genes: Aqp8
   Rhea 29667, 29668; MetaNetX MNXR98641

2819. H2O transport via diffusion (reversible)
   Water [cytoplasm] + 0.864926 prot_Q02013 [cytoplasm] → Water [extracellular]
   Genes: Aqp1
   Rhea 29667, 29668; MetaNetX MNXR98641

2820. H2O transport via diffusion (reversible)
   Water [cytoplasm] + 0.271226 prot_A0A3Q4EI78 [cytoplasm] → Water [extracellular]
   Genes: Aqp4
   Rhea 29667, 29668; MetaNetX MNXR98641

2821. H2O transport via diffusion (reversible)
   Water [cytoplasm] + 0.846902 prot_P51180 [cytoplasm] → Water [extracellular]
   Genes: Mip
   Rhea 29667, 29668; MetaNetX MNXR98641

2822. H2O transport via diffusion (reversible)
   Water [cytoplasm] + 0.870093 prot_Q3UQD4 [cytoplasm] → Water [extracellular]
   Genes: Aqp2
   Rhea 29667, 29668; MetaNetX MNXR98641

2823. H2O transport via diffusion (reversible)
   Water [cytoplasm] + 0.490364 prot_A0A2R8VHL2 [cytoplasm] → Water [extracellular]
   Genes: Aqp5
   Rhea 29667, 29668; MetaNetX MNXR98641

2824. H2O transport via diffusion (reversible)
   Water [cytoplasm] + 0.831161 prot_A0A0X1KG59 [cytoplasm] → Water [extracellular]
   Genes: Aqp8
   Rhea 29667, 29668; MetaNetX MNXR98641

2825. Transport of Cholesterol-Ester-Palm, Extracellular Space, within Lipoproteins
   Cholest-5-En-3Beta-Yl Hexadecanoate [cytoplasm] → Cholest-5-En-3Beta-Yl Hexadecanoate [extracellular]

2826. Transport of 7, 10, 13-Hexadecatrienoic Acid into Extracellular Space
   Adenosine Triphosphate [cytoplasm] + Water [cytoplasm] + (Z,Z,Z)-7,10,13-Hexadecatrienoic Acid [cytoplasm] → Adenosine Diphosphate [cytoplasm] + Proton [cytoplasm] + (Z,Z,Z)-7,10,13-Hexadecatrienoic Acid [extracellular] + Orthophosphate [cytoplasm]

2827. Transport of Hexanoyl-Glycine
   Hexanoyl-Glycine [cytoplasm] → Hexanoyl-Glycine [extracellular]

2828. Lipoprotein Lipase
   1,2-Diacylglycerol-VLDL-Pool [extracellular] + Water [extracellular] + 0.0152727 prot_Q3U5U0 [cytoplasm] → 1-Acylglycerol-VLDL-Pool [extracellular] + Fatty-Acid-VLDL-Pool [extracellular]
   Genes: Lpl

2829. HMR 0317
   Adenosine Triphosphate [cytoplasm] + Docosanoic Acid [cytoplasm] + Water [cytoplasm] + 100.432 prot_Q8BPY1 [cytoplasm] → Adenosine Diphosphate [cytoplasm] + Docosanoic Acid [extracellular] + Proton [cytoplasm] + Orthophosphate [cytoplasm]
   Genes: Abca1

2830. HMR 1897
   Adenosine Triphosphate [endoplasmic_reticulum] + Mono(Glucosyluronic Acid)Bilirubin [endoplasmic_reticulum] + Water [endoplasmic_reticulum] + 0.213878 prot_Q9JL42 [cytoplasm] → Adenosine Diphosphate [endoplasmic_reticulum] + Mono(Glucosyluronic Acid)Bilirubin [extracellular] + Proton [endoplasmic_reticulum] + Orthophosphate [endoplasmic_reticulum]
   Genes: Abcc2

2831. HMR 1897
   Adenosine Triphosphate [endoplasmic_reticulum] + Mono(Glucosyluronic Acid)Bilirubin [endoplasmic_reticulum] + Water [endoplasmic_reticulum] + 1.34978 prot_Q3UDM1 [cytoplasm] → Adenosine Diphosphate [endoplasmic_reticulum] + Mono(Glucosyluronic Acid)Bilirubin [extracellular] + Proton [endoplasmic_reticulum] + Orthophosphate [endoplasmic_reticulum]
   Genes: Abcc1

2832. HMR 9608
   Lipoate [extracellular] + 2 Sodium [extracellular] + 7.5993 prot_Q3TY45 [cytoplasm] → Lipoate [cytoplasm] + 2 Sodium [cytoplasm]
   Genes: Slc5a6

2833. HMR 9720
   Dolichol, Human Liver Homolog [cytoplasm] → Dolichol, Human Liver Homolog [extracellular]

2834. Transport of Trans-Delta-2-Heptadecanoic Acid, Extracellular
   Adenosine Triphosphate [cytoplasm] + Water [cytoplasm] + Trans-Delta-2-Heptadecanoic Acid [cytoplasm] → Adenosine Diphosphate [cytoplasm] + Proton [cytoplasm] + Trans-Delta-2-Heptadecanoic Acid [extracellular] + Orthophosphate [cytoplasm]

2835. Heparan sulfate transport, golgi to extracellular
   Heparan Sulfate Proteoglycan [Golgi] → Heparan Sulfate Proteoglycan [extracellular]
   MetaNetX MNXR100739

2836. Proton diffusion
   Proton [extracellular] → Proton [cytoplasm]
   Rhea 34979, 34980; MetaNetX MNXR100765

2837. Proton diffusion (reversible)
   Proton [cytoplasm] → Proton [extracellular]
   Rhea 34979, 34980; MetaNetX MNXR100765

2838. Transport of Isobutyrylglycine into Extracellular Space
   Isobutyrylglycine [cytoplasm] → Isobutyrylglycine [extracellular]

2839. Keratan sulfate II (core2) transport, golgi to extracellular
   Keratan Sulfate Ii (Core 2-Linked) [Golgi] → Keratan Sulfate Ii (Core 2-Linked) [extracellular]
   MetaNetX MNXR100943

2840. Keratan sulfate II (core4) transport, golgi to extracellular
   Keratan Sulfate Ii (Core 4-Linked) [Golgi] → Keratan Sulfate Ii (Core 4-Linked) [extracellular]
   MetaNetX MNXR100944

2841. Lanosterol reversible transport
   Lanosterol [cytoplasm] → Lanosterol [extracellular]
   MetaNetX MNXR101014

2842. Lactose transport from Golgi to extracellular (via vesicle)
   Lactose [Golgi] → Lactose [extracellular]
   MetaNetX MNXR101027

2843. Transport of Leucylglycine by the apical PEPT1 amino acid transporters across the brush border cells of the enterocytes of the intestine and renal cells
   Proton [extracellular] + Leucyl-Glycine [extracellular] + 0.684675 prot_Q14BA3 [cytoplasm] → Proton [cytoplasm] + Leucyl-Glycine [cytoplasm]
   Genes: Slc15a1
   MetaNetX MNXR101043

2844. Transport of W-Carboxy Leukotriene B4, Active Transport
   Adenosine Triphosphate [cytoplasm] + Water [cytoplasm] + W-Carboxy Leukotriene B4 [cytoplasm] → Adenosine Diphosphate [cytoplasm] + Proton [cytoplasm] + W-Carboxy Leukotriene B4 [extracellular] + Orthophosphate [cytoplasm]

2845. Transport of W-Hydroxyl Leukotriene B4, Intracellular Transport
   Adenosine Triphosphate [endoplasmic_reticulum] + Water [endoplasmic_reticulum] + W-Hydroxyl Leukotriene B4 [endoplasmic_reticulum] → Adenosine Diphosphate [endoplasmic_reticulum] + Proton [endoplasmic_reticulum] + W-Hydroxyl Leukotriene B4 [cytoplasm] + Orthophosphate [endoplasmic_reticulum]

2846. Transport of W-Hydroxyl Leukotriene B4, Active Transport
   Adenosine Triphosphate [cytoplasm] + Water [cytoplasm] + W-Hydroxyl Leukotriene B4 [cytoplasm] → Adenosine Diphosphate [cytoplasm] + Proton [cytoplasm] + W-Hydroxyl Leukotriene B4 [extracellular] + Orthophosphate [cytoplasm]

2847. Transport of Lipoate  via Sodium Symport
   Adenosine Triphosphate [cytoplasm] + Water [cytoplasm] + Lipoate [extracellular] + Sodium [extracellular] + 7.5993 prot_Q3TY45 [cytoplasm] → Adenosine Diphosphate [cytoplasm] + Proton [cytoplasm] + Lipoate [cytoplasm] + Sodium [cytoplasm] + Orthophosphate [cytoplasm]
   Genes: Slc5a6

2848. Melatonin Diffusion, Cytosol
   Melatonin [cytoplasm] → Melatonin [extracellular]

2849. 3-mercaptolactate-cysteine disulfide transport, extracellular
   3-Mercaptolactate-Cysteine Disulfide [cytoplasm] → 3-Mercaptolactate-Cysteine Disulfide [extracellular]
   MetaNetX MNXR101467

2850. Transport of Methyl-Succinate
   Methyl-Succinate [cytoplasm] → Methyl-Succinate [extracellular]

2851. Methylglyoxal transport (cytosol to extracellular)
   Methylglyoxal [cytoplasm] → Methylglyoxal [extracellular]
   MetaNetX MNXR101755

2852. Transport of Mevalonate-Lactone
   Mevalonate-Lactone [cytoplasm] → Mevalonate-Lactone [extracellular]

2853. Secretion of Acetyl-Vanilalanine
   N-Acetylvanilalanine [cytoplasm] → N-Acetylvanilalanine [extracellular]

2854. Sodium proton antiporter  HNA is 11
   Proton [extracellular] + Sodium [cytoplasm] + 2.7317 prot_Q8BUE1 [cytoplasm] → Proton [cytoplasm] + Sodium [extracellular]
   Genes: Slc9a4
   Rhea 29419, 29420; MetaNetX MNXR101803

2855. Sodium proton antiporter  HNA is 11
   Proton [extracellular] + Sodium [cytoplasm] + 0.475585 prot_Q99KF4 [cytoplasm] → Proton [cytoplasm] + Sodium [extracellular]
   Genes: Slc9a1
   Rhea 29419, 29420; MetaNetX MNXR101803

2856. Sodium proton antiporter  HNA is 11
   Proton [extracellular] + Sodium [cytoplasm] + 0.324546 prot_Q9WUJ5 [cytoplasm] → Proton [cytoplasm] + Sodium [extracellular]
   Genes: Slc9a3
   Rhea 29419, 29420; MetaNetX MNXR101803

2857. Sodium proton antiporter  HNA is 11
   Proton [extracellular] + Sodium [cytoplasm] + 0.614667 prot_Q9WUJ4 [cytoplasm] → Proton [cytoplasm] + Sodium [extracellular]
   Genes: Slc9a2
   Rhea 29419, 29420; MetaNetX MNXR101803

2858. Sodium proton antiporter  HNA is 11
   Proton [extracellular] + Sodium [cytoplasm] + 2.97418 prot_B2RXE2 [cytoplasm] → Proton [cytoplasm] + Sodium [extracellular]
   Genes: Slc9a5
   Rhea 29419, 29420; MetaNetX MNXR101803

2859. Sodium proton antiporter  HNA is 11 (reversible)
   Proton [cytoplasm] + Sodium [extracellular] + 2.7317 prot_Q8BUE1 [cytoplasm] → Proton [extracellular] + Sodium [cytoplasm]
   Genes: Slc9a4
   Rhea 29419, 29420; MetaNetX MNXR101803

2860. Sodium proton antiporter  HNA is 11 (reversible)
   Proton [cytoplasm] + Sodium [extracellular] + 0.475585 prot_Q99KF4 [cytoplasm] → Proton [extracellular] + Sodium [cytoplasm]
   Genes: Slc9a1
   Rhea 29419, 29420; MetaNetX MNXR101803

2861. Sodium proton antiporter  HNA is 11 (reversible)
   Proton [cytoplasm] + Sodium [extracellular] + 0.324546 prot_Q9WUJ5 [cytoplasm] → Proton [extracellular] + Sodium [cytoplasm]
   Genes: Slc9a3
   Rhea 29419, 29420; MetaNetX MNXR101803

2862. Sodium proton antiporter  HNA is 11 (reversible)
   Proton [cytoplasm] + Sodium [extracellular] + 0.614667 prot_Q9WUJ4 [cytoplasm] → Proton [extracellular] + Sodium [cytoplasm]
   Genes: Slc9a2
   Rhea 29419, 29420; MetaNetX MNXR101803

2863. Sodium proton antiporter  HNA is 11 (reversible)
   Proton [cytoplasm] + Sodium [extracellular] + 2.97418 prot_B2RXE2 [cytoplasm] → Proton [extracellular] + Sodium [cytoplasm]
   Genes: Slc9a5
   Rhea 29419, 29420; MetaNetX MNXR101803

2864. Sodium/ammonium proton antiporter
   Sodium [cytoplasm] + Ammonium [extracellular] + 0.475585 prot_Q99KF4 [cytoplasm] → Sodium [extracellular] + Ammonium [cytoplasm]
   Genes: Slc9a1
   MetaNetX MNXR101916

2865. Sodium/ammonium proton antiporter
   Sodium [cytoplasm] + Ammonium [extracellular] + 0.324546 prot_Q9WUJ5 [cytoplasm] → Sodium [extracellular] + Ammonium [cytoplasm]
   Genes: Slc9a3
   MetaNetX MNXR101916

2866. Sodium/ammonium proton antiporter
   Sodium [cytoplasm] + Ammonium [extracellular] + 0.614667 prot_Q9WUJ4 [cytoplasm] → Sodium [extracellular] + Ammonium [cytoplasm]
   Genes: Slc9a2
   MetaNetX MNXR101916

2867. Sodium/ammonium proton antiporter (reversible)
   Sodium [extracellular] + Ammonium [cytoplasm] + 0.475585 prot_Q99KF4 [cytoplasm] → Sodium [cytoplasm] + Ammonium [extracellular]
   Genes: Slc9a1
   MetaNetX MNXR101916

2868. Sodium/ammonium proton antiporter (reversible)
   Sodium [extracellular] + Ammonium [cytoplasm] + 0.324546 prot_Q9WUJ5 [cytoplasm] → Sodium [cytoplasm] + Ammonium [extracellular]
   Genes: Slc9a3
   MetaNetX MNXR101916

2869. Sodium/ammonium proton antiporter (reversible)
   Sodium [extracellular] + Ammonium [cytoplasm] + 0.614667 prot_Q9WUJ4 [cytoplasm] → Sodium [cytoplasm] + Ammonium [extracellular]
   Genes: Slc9a2
   MetaNetX MNXR101916

2870. Sodium transport (uniport)
   Sodium [extracellular] + 1.75599 prot_Q3UMR9 [cytoplasm] → Sodium [cytoplasm]
   Genes: Slc5a3
   Rhea 34963, 34964; MetaNetX MNXR101804

2871. Sodium transport (uniport)
   Sodium [extracellular] + 1.14003 prot_O70122 [cytoplasm] → Sodium [cytoplasm]
   Genes: Slc5a1
   Rhea 34963, 34964; MetaNetX MNXR101804

2872. Sodium transport (uniport)
   Sodium [extracellular] + 1.96963 prot_Q99PN0 [cytoplasm] → Sodium [cytoplasm]
   Genes: Slc5a5
   Rhea 34963, 34964; MetaNetX MNXR101804

2873. Sodium transport (uniport) (reversible)
   Sodium [cytoplasm] + 1.75599 prot_Q3UMR9 [cytoplasm] → Sodium [extracellular]
   Genes: Slc5a3
   Rhea 34963, 34964; MetaNetX MNXR101804

2874. Sodium transport (uniport) (reversible)
   Sodium [cytoplasm] + 1.14003 prot_O70122 [cytoplasm] → Sodium [extracellular]
   Genes: Slc5a1
   Rhea 34963, 34964; MetaNetX MNXR101804

2875. Sodium transport (uniport) (reversible)
   Sodium [cytoplasm] + 1.96963 prot_Q99PN0 [cytoplasm] → Sodium [extracellular]
   Genes: Slc5a5
   Rhea 34963, 34964; MetaNetX MNXR101804

2876. Nicotinamide acid uptake
   Nicotinamide [extracellular] → Nicotinamide [cytoplasm]
   MetaNetX MNXR101918

2877. Ammonia reversible transport
   Ammonium [extracellular] → Ammonium [cytoplasm]
   Rhea 28747, 28748; MetaNetX MNXR101950

2878. Ammonia transport via proton antiport
   Proton [extracellular] + Ammonium [cytoplasm] + 1.04943 prot_B7TVI1 [cytoplasm] → Proton [cytoplasm] + Ammonium [extracellular]
   Genes: Rhbg
   MetaNetX MNXR101951

2879. Ammonia transport via proton antiport
   Proton [extracellular] + Ammonium [cytoplasm] + 1.2816 prot_A0A3B2WBH6 [cytoplasm] → Proton [cytoplasm] + Ammonium [extracellular]
   Genes: Rhag
   MetaNetX MNXR101951

2880. Ammonia transport via proton antiport (reversible)
   Proton [cytoplasm] + Ammonium [extracellular] + 1.04943 prot_B7TVI1 [cytoplasm] → Proton [extracellular] + Ammonium [cytoplasm]
   Genes: Rhbg
   MetaNetX MNXR101951

2881. Ammonia transport via proton antiport (reversible)
   Proton [cytoplasm] + Ammonium [extracellular] + 1.2816 prot_A0A3B2WBH6 [cytoplasm] → Proton [extracellular] + Ammonium [cytoplasm]
   Genes: Rhag
   MetaNetX MNXR101951

2882. Ammonia reversible transport (reversible)
   Ammonium [cytoplasm] → Ammonium [extracellular]
   Rhea 28747, 28748; MetaNetX MNXR101950

2883. Norepinephrine sulfate transport (diffusion)
   Sulfate Derivative Of Norepinephrine [cytoplasm] → Sulfate Derivative Of Norepinephrine [extracellular]
   MetaNetX MNXR102015

2884. O2 transport  diffusion
   Oxygen [extracellular] → Oxygen [cytoplasm]
   MetaNetX MNXR102090

2885. O2 transport  diffusion (reversible)
   Oxygen [cytoplasm] → Oxygen [extracellular]
   MetaNetX MNXR102090

2886. Transport of 1-Palmitoylglycerophosphoinositol
   1-Palmitoylglycerophosphoinositol [cytoplasm] → 1-Palmitoylglycerophosphoinositol [extracellular]

2887. Transport of 1-Arachidonoylglycerophosphoinositol
   1-Arachidonoylglycerophosphoinositol [cytoplasm] → 1-Arachidonoylglycerophosphoinositol [extracellular]

2888. Transport of 1-Phosphatidyl-1D-Myo-Inositol
   1-Phosphatidyl-1D-Myo-Inositol [cytoplasm] → 1-Phosphatidyl-1D-Myo-Inositol [extracellular]

2889. P-Cresol Uptake into the Liver
   P-Cresol [extracellular] → P-Cresol [cytoplasm]

2890. Secretion of P-Cresol Sulfate
   P-Cresol Sulfate [cytoplasm] → P-Cresol Sulfate [extracellular]

2891. Phosphatidylcholine transporter
   Adenosine Triphosphate [cytoplasm] + Water [cytoplasm] + 0.0001 Phosphatidylcholine [cytoplasm] + 0.44936 prot_Q3TN75 [cytoplasm] → Adenosine Diphosphate [cytoplasm] + Proton [cytoplasm] + 0.0001 Phosphatidylcholine [extracellular] + Orthophosphate [cytoplasm]
   Genes: Abcb4
   MetaNetX MNXR102419

2892. Phosphatidylcholine transporter
   Adenosine Triphosphate [cytoplasm] + Water [cytoplasm] + 0.0001 Phosphatidylcholine [cytoplasm] + 5.01557 prot_Q8BPY1 [cytoplasm] → Adenosine Diphosphate [cytoplasm] + Proton [cytoplasm] + 0.0001 Phosphatidylcholine [extracellular] + Orthophosphate [cytoplasm]
   Genes: Abca1
   MetaNetX MNXR102419

2893. Secretion of Phenylacetylglycine
   Phenylacetylglycine [cytoplasm] → Phenylacetylglycine [extracellular]

2894. Heme Transport by ABCg2
   Adenosine Triphosphate [cytoplasm] + Water [cytoplasm] + Protoheme [cytoplasm] + 0.522656 prot_A0A0N4SWA2 [cytoplasm] → Adenosine Diphosphate [cytoplasm] + Proton [cytoplasm] + Protoheme [extracellular] + Orthophosphate [cytoplasm]
   Genes: Abcg2

2895. Heme transport
   Protoheme [cytoplasm] + 1.50465 prot_Q6PEM8 [cytoplasm] → Protoheme [extracellular]
   Genes: Slc46a1
   MetaNetX MNXR102625

2896. Heme transport
   Protoheme [cytoplasm] + 1.81646 prot_B2RXV4 [cytoplasm] → Protoheme [extracellular]
   Genes: Flvcr1
   MetaNetX MNXR102625

2897. Inorganic phosphate exchange, diffusion
   Orthophosphate [cytoplasm] → Orthophosphate [extracellular]
   Rhea 32823, 32824; MetaNetX MNXR102871

2898. Phosphate reversible transport via symport
   Proton [extracellular] + Orthophosphate [extracellular] → Proton [cytoplasm] + Orthophosphate [cytoplasm]
   Rhea 29939, 29940; MetaNetX MNXR102872

2899. Phosphate reversible transport via symport (reversible)
   Proton [cytoplasm] + Orthophosphate [cytoplasm] → Proton [extracellular] + Orthophosphate [extracellular]
   Rhea 29939, 29940; MetaNetX MNXR102872

2900. Phosphate transport in/out via three Na+ symporter
   3 Sodium [extracellular] + Orthophosphate [extracellular] + 1.61216 prot_Q5NCM1 [cytoplasm] → 3 Sodium [cytoplasm] + Orthophosphate [cytoplasm]
   Genes: Slc17a4
   MetaNetX MNXR102874

2901. Phosphate transport in/out via three Na+ symporter
   3 Sodium [extracellular] + Orthophosphate [extracellular] + 1.63847 prot_Q8VCY5 [cytoplasm] → 3 Sodium [cytoplasm] + Orthophosphate [cytoplasm]
   Genes: Slc17a3
   MetaNetX MNXR102874

2902. Phosphate transport in/out via three Na+ symporter
   3 Sodium [extracellular] + Orthophosphate [extracellular] + 1.561 prot_Q5SZA1 [cytoplasm] → 3 Sodium [cytoplasm] + Orthophosphate [cytoplasm]
   Genes: Slc17a2
   MetaNetX MNXR102874

2903. Phosphate transport in/out via three Na+ symporter
   3 Sodium [extracellular] + Orthophosphate [extracellular] + 1.55151 prot_Q61983 [cytoplasm] → 3 Sodium [cytoplasm] + Orthophosphate [cytoplasm]
   Genes: Slc17a1
   MetaNetX MNXR102874

2904. Phosphate transport in/out via three Na+ symporter
   3 Sodium [extracellular] + Orthophosphate [extracellular] + 0.99734 prot_A0A286YCG7 [cytoplasm] → 3 Sodium [cytoplasm] + Orthophosphate [cytoplasm]
   Genes: Slc34a1
   MetaNetX MNXR102874

2905. Phosphate transport in/out via three Na+ symporter
   3 Sodium [extracellular] + Orthophosphate [extracellular] + 0.593459 prot_E9QAX5 [cytoplasm] → 3 Sodium [cytoplasm] + Orthophosphate [cytoplasm]
   Genes: Slc34a2
   MetaNetX MNXR102874

2906. Phosphate transport in/out via three Na+ symporter (reversible)
   3 Sodium [cytoplasm] + Orthophosphate [cytoplasm] + 1.61216 prot_Q5NCM1 [cytoplasm] → 3 Sodium [extracellular] + Orthophosphate [extracellular]
   Genes: Slc17a4
   MetaNetX MNXR102874

2907. Phosphate transport in/out via three Na+ symporter (reversible)
   3 Sodium [cytoplasm] + Orthophosphate [cytoplasm] + 1.63847 prot_Q8VCY5 [cytoplasm] → 3 Sodium [extracellular] + Orthophosphate [extracellular]
   Genes: Slc17a3
   MetaNetX MNXR102874

2908. Phosphate transport in/out via three Na+ symporter (reversible)
   3 Sodium [cytoplasm] + Orthophosphate [cytoplasm] + 1.561 prot_Q5SZA1 [cytoplasm] → 3 Sodium [extracellular] + Orthophosphate [extracellular]
   Genes: Slc17a2
   MetaNetX MNXR102874

2909. Phosphate transport in/out via three Na+ symporter (reversible)
   3 Sodium [cytoplasm] + Orthophosphate [cytoplasm] + 1.55151 prot_Q61983 [cytoplasm] → 3 Sodium [extracellular] + Orthophosphate [extracellular]
   Genes: Slc17a1
   MetaNetX MNXR102874

2910. Phosphate transport in/out via three Na+ symporter (reversible)
   3 Sodium [cytoplasm] + Orthophosphate [cytoplasm] + 0.99734 prot_A0A286YCG7 [cytoplasm] → 3 Sodium [extracellular] + Orthophosphate [extracellular]
   Genes: Slc34a1
   MetaNetX MNXR102874

2911. Phosphate transport in/out via three Na+ symporter (reversible)
   3 Sodium [cytoplasm] + Orthophosphate [cytoplasm] + 0.593459 prot_E9QAX5 [cytoplasm] → 3 Sodium [extracellular] + Orthophosphate [extracellular]
   Genes: Slc34a2
   MetaNetX MNXR102874

2912. Phosphate transport in/out via Na+ symporter
   1.5 Sodium [extracellular] + Orthophosphate [extracellular] + 2.22752 prot_Q61609 [cytoplasm] → 1.5 Sodium [cytoplasm] + Orthophosphate [cytoplasm]
   Genes: Slc20a1
   MetaNetX MNXR102875

2913. Phosphate transport in/out via Na+ symporter
   1.5 Sodium [extracellular] + Orthophosphate [extracellular] + 2.12878 prot_Q80UP8 [cytoplasm] → 1.5 Sodium [cytoplasm] + Orthophosphate [cytoplasm]
   Genes: Slc20a2
   MetaNetX MNXR102875

2914. Phosphate transport in/out via Na+ symporter (reversible)
   1.5 Sodium [cytoplasm] + Orthophosphate [cytoplasm] + 2.22752 prot_Q61609 [cytoplasm] → 1.5 Sodium [extracellular] + Orthophosphate [extracellular]
   Genes: Slc20a1
   MetaNetX MNXR102875

2915. Phosphate transport in/out via Na+ symporter (reversible)
   1.5 Sodium [cytoplasm] + Orthophosphate [cytoplasm] + 2.12878 prot_Q80UP8 [cytoplasm] → 1.5 Sodium [extracellular] + Orthophosphate [extracellular]
   Genes: Slc20a2
   MetaNetX MNXR102875

2916. Phosphate transport in/out via two Na+ symporter
   2 Sodium [extracellular] + Orthophosphate [extracellular] + 1.92069 prot_Q80SU6 [cytoplasm] → 2 Sodium [cytoplasm] + Orthophosphate [cytoplasm]
   Genes: Slc34a3
   MetaNetX MNXR102876

2917. Phosphate transport in/out via two Na+ symporter (reversible)
   2 Sodium [cytoplasm] + Orthophosphate [cytoplasm] + 1.92069 prot_Q80SU6 [cytoplasm] → 2 Sodium [extracellular] + Orthophosphate [extracellular]
   Genes: Slc34a3
   MetaNetX MNXR102876

2918. (R)-Pantetheine Amidohydrolase, EC 3.5.1.92
   Water [extracellular] + 0.915963 prot_standard [cytoplasm] + Pantetheine [extracellular] → Cysteamine [extracellular] + (R)-Pantothenate [extracellular]
   Rhea 13445, 13446; KEGG R02973; MetaNetX MNXR103049

2919. Cysteamine:Oxygen Oxidoreductase, Extracellular, EC 1.13.11.19
   Cysteamine [extracellular] + Oxygen [extracellular] + 0.915963 prot_standard [cytoplasm] → Proton [extracellular] + Hypotaurine [extracellular]
   MetaNetX MNXR96988

2920. Pantothenate sodium symporter  II
   2 Sodium [extracellular] + (R)-Pantothenate [extracellular] + 98.6766 prot_Q3TY45 [cytoplasm] → 2 Sodium [cytoplasm] + (R)-Pantothenate [cytoplasm]
   Genes: Slc5a6
   MetaNetX MNXR103052

2921. Pantothenate sodium symporter (reversible)
   Sodium [cytoplasm] + (R)-Pantothenate [cytoplasm] → Sodium [extracellular] + (R)-Pantothenate [extracellular]
   Rhea 29927, 29928; MetaNetX MNXR103054

2922. Pantothenate sodium symporter
   Sodium [extracellular] + (R)-Pantothenate [extracellular] → Sodium [cytoplasm] + (R)-Pantothenate [cytoplasm]
   Rhea 29927, 29928; MetaNetX MNXR103054

2923. Transport of (R)-Pantothenate
   (R)-Pantothenate [cytoplasm] → (R)-Pantothenate [extracellular]
   Rhea 34975, 34976; MetaNetX MNXR103051

Subsystem: Transport, extracellular